One subsystem of AGORA2 Escherichia coli E101, a genome-scale metabolic model of Escherichia coli E101, version 2.01: 204 reactions and 78 genes (part 1 of 2).

1. 2-Acyl-1-(1-alkenyl)-sn-glycero-3-phosphate hydrolase
   2-Acyl-1-(1-Alkenyl)-Sn-Glycero-3-Phosphate + H2O ⇌ 1-Alkenyl-2-acylglycerol + 2 H+ + phosphate  (cytosol)
   Genes: WP_001362474.1

2. CDPcholine:1-alkenyl-2-acylglycerol cholinephosphotransferase
   1-Alkenyl-2-acylglycerol + CDPcholine ⇌ Choline plasmalogen + CMP + H+  (cytosol)
   Genes: WP_001297350.1

3. Acetyl-CoA:1-alkyl-sn-glycero-3-phosphate 2-O-acetyltransferase
   1-alkyl-sn-glycerol 3-phosphate(1-) + Acetyl-CoA + H+ ⇌ 2-Acetyl-1-alkyl-sn-glycero-3-phosphate + CoA  (cytosol)
   Genes: ESOG_RS21705 or WP_000989412.1

4. 14-methyl-hexa-decanoyl-ACP[acyl-carrier-protein] transferase, EC 2.3.1.180
   14-methyl-hexa-decanoyl-ACP + CoA ⇌ acyl carrier protein + fa12coa,Anteiso-C17:0 CoA Anteisoheptadecanoyl-CoA  (cytosol)
   Genes: ESOG_RS19085 or ESOG_RS19410 or ESOG_RS26280

5. 2-methylbutanoyl-CoA[acyl-carrier-protein] transferase, EC 2.3.1.180
   2-methylbutanoyl-CoA(4-) + acyl carrier protein ⇌ 2-methylbutanoyl-ACP,2-methylbutyryl-ACP + CoA  (cytosol)
   Genes: ESOG_RS19085 or ESOG_RS19410 or ESOG_RS26280

6. 12-methyl-tetra-decanoyl-ACP[acyl-carrier-protein] transferase, EC 2.3.1.180
   12-methyl-tetra-decanoyl-ACP + CoA ⇌ acyl carrier protein + fa4coa,Anteiso-C15:0 CoA Anteisopentadecanoyl-CoA  (cytosol)
   Genes: ESOG_RS19085 or ESOG_RS19410 or ESOG_RS26280

7. 2-methylpropionyl-CoA[acyl-carrier-protein] transferase, EC 2.3.1.180
   acyl carrier protein + isobutyryl-CoA(4-) ⇌ 2-methylpropionyl-ACP,isobutyryl-ACP + CoA  (cytosol)
   Genes: ESOG_RS26280 or ESOG_RS19410 or ESOG_RS19085

8. 14-methyl-pentadecanoyl-ACP[acyl-carrier-protein] transferase, EC 2.3.1.180
   14-methyl-pentadecanoyl-ACP + CoA ⇌ acyl carrier protein + fa6coa,Iso-C16:0 CoA Isohexadecanoyl-CoA  (cytosol)
   Genes: ESOG_RS26280 or ESOG_RS19410 or ESOG_RS19085

9. 15-methyl-hexa-decanoyl-ACP[acyl-carrier-protein] transferase, EC 2.3.1.180
   15-methyl-hexa-decanoyl-ACP + CoA ⇌ acyl carrier protein + fa11coa, Iso-C17:0 CoA Isoheptadecanoyl-CoA  (cytosol)
   Genes: ESOG_RS19085 or ESOG_RS26280 or ESOG_RS19410

10. 13-methyl-tetra-decanoyl-ACP[acyl-carrier-protein] transferase, EC 2.3.1.180
   13-methyl-tetra-decanoyl-ACP + CoA ⇌ acyl carrier protein + fa3coa,Iso-C15:0 CoA Isopentadecanoyl-CoA  (cytosol)
   Genes: ESOG_RS19085 or ESOG_RS19410 or ESOG_RS26280

11. 12-methyl-tridecanoyl-ACP[acyl-carrier-protein] transferase, EC 2.3.1.180
   12-methyl-tridecanoyl-ACP + CoA ⇌ acyl carrier protein + fa1coa,Iso-C14:0 CoA Isotetradecanoyl-CoA  (cytosol)
   Genes: ESOG_RS26280 or ESOG_RS19410 or ESOG_RS19085

12. 3-methylbutanoyl-CoA[acyl-carrier-protein] transferase, EC 2.3.1.180
   acyl carrier protein + Isovaleryl-CoA ⇌ 3-methylbutanoyl-ACP,isovaleryl-ACP + CoA  (cytosol)
   Genes: ESOG_RS26280 or ESOG_RS19410 or ESOG_RS19085

13. hexadecanoyl-ACP[acyl-carrier-protein] transferase, EC 2.3.1.180
   CoA + Palmitoyl-ACP (n-C16:0ACP) ⇌ acyl carrier protein + Palmitoyl-CoA (n-C16:0CoA)  (cytosol)
   Genes: ESOG_RS19410 or ESOG_RS26280 or ESOG_RS19085

14. stearyl-ACP[acyl-carrier-protein] transferase, EC 2.3.1.180
   CoA + Octadecanoyl-ACP (n-C18:0ACP) ⇌ acyl carrier protein + Stearoyl-CoA (n-C18:0CoA)  (cytosol)
   Genes: ESOG_RS26280 or ESOG_RS19410 or ESOG_RS19085

15. tetradecanoyl-ACP[acyl-carrier-protein] transferase, EC 2.3.1.180
   CoA + Myristoyl-ACP (n-C14:0ACP) ⇌ acyl carrier protein + Tetradecanoyl-CoA (n-C14:0CoA)  (cytosol)
   Genes: ESOG_RS19410 or ESOG_RS26280 or ESOG_RS19085

16. myristoyl-1-acylglycerol-3-phosphate O-acyltransferase, EC 2.3.1.51
   1-tetradecanoyl-sn-glycerol 3-phosphate + Tetradecanoyl-CoA (n-C14:0CoA) → CoA + 1,2-ditetradecanoyl-sn-glycerol 3-phosphate  (cytosol)
   Genes: ESOG_RS17515 or WP_024184326.1 or WP_000965710.1

17. CDP-diacylglycerol synthetase (n-C14:0), EC 2.7.7.41
   CTP + H+ + 1,2-ditetradecanoyl-sn-glycerol 3-phosphate → CDP-1,2-ditetradecanoylglycerol + Diphosphate  (cytosol)
   Genes: WP_000922446.1 or ESOG_RS02630 or WP_001113527.1 or ESOG_RS13405 or ESOG_RS02800

18. CDP-Diacylglycerol pyrophostatase (n-C14:0), EC 3.6.1.26
   CDP-1,2-ditetradecanoylglycerol + H2O → CMP + 2 H+ + 1,2-ditetradecanoyl-sn-glycerol 3-phosphate  (cytosol)
   Genes: ESOG_RS08550 or WP_000708998.1

19. Phosphatidylglycerol synthase (n-C14:0), EC 2.7.8.5
   CDP-1,2-ditetradecanoylglycerol + Glycerol 3-phosphate → CMP + H+ + Phosphatidylglycerophosphate (ditetradecanoyl, n-C14:0)  (cytosol)
   Genes: ESOG_RS06565 or ESOG_RS02625 or ESOG_RS02795 or WP_001160187.1

20. phosphatidylglycerol phosphate phosphatase (n-C14:0), EC 3.1.3.27
   H2O + Phosphatidylglycerophosphate (ditetradecanoyl, n-C14:0) → Phosphatidylglycerol (ditetradecanoyl, n-C14:0) + phosphate  (cytosol)
   Genes: (ESOG_RS09990 or WP_000154043.1) or (ESOG_RS11335 or WP_001256538.1)

21. myristoyl-cardiolipin synthase, EC 2.7.8.-
   2 Phosphatidylglycerol (ditetradecanoyl, n-C14:0) ⇌ cardiolipin (tetratetradecanoyl, n-C14:0) + Glycerol  (cytosol)
   Genes: ESOG_RS04555 or ESOG_RS07340

22. palmitoyl-cardiolipin synthase, EC 2.7.8.-
   2 Phosphatidylglycerol (dihexadecanoyl, n-C16:0) ⇌ cardiolipin (tetrahexadecanoyl, n-C16:0) + Glycerol  (cytosol)
   Genes: ESOG_RS07340 or ESOG_RS04555

23. stearoyl-cardiolipin synthase, EC 2.7.8.-
   2 Phosphatidylglycerol (dioctadecanoyl, n-C18:0) ⇌ cardiolipin (tetraoctadecanoyl, n-C18:0) + Glycerol  (cytosol)
   Genes: ESOG_RS04555 or ESOG_RS07340

24. anteisopentadecanoyl-cardiolipin synthase, EC 2.7.8.-
   2 Phosphatidylglycerol (12-methyl-tetradecanoyl, anteiso-C15) ⇌ cardiolipin (12-methyl-tetradecanoyl, anteiso-C15) + Glycerol  (cytosol)
   Genes: ESOG_RS04555 or ESOG_RS07340

25. anteisoheptadecanoyl-cardiolipin synthase, EC 2.7.8.-
   2 Phosphatidylglycerol (14-methyl-hexadecanoyl, anteiso-C17) ⇌ cardiolipin (14-methyl-hexadecanoyl, anteiso-C17) + Glycerol  (cytosol)
   Genes: ESOG_RS04555 or ESOG_RS07340

26. isotetradecanoyl-cardiolipin synthase, EC 2.7.8.-
   2 Phosphatidylglycerol (12-methyltridecanoyl, iso-C14) ⇌ cardiolipin (12-methyl-tridecanoyl, iso-C14) + Glycerol  (cytosol)
   Genes: ESOG_RS04555 or ESOG_RS07340

27. isopentadecanoyl-cardiolipin synthase, EC 2.7.8.-
   2 Phosphatidylglycerol (13-methyltetradecanoyl, iso-C15) ⇌ cardiolipin (13-methyl-tetradecanoyl, iso-C15) + Glycerol  (cytosol)
   Genes: ESOG_RS07340 or ESOG_RS04555

28. isohexadecanoyl-cardiolipin synthase, EC 2.7.8.-
   2 Phosphatidylglycerol (14-methylpentadecanoyl, iso-C16) ⇌ cardiolipin (14-methyl-pentadecanoyl, iso-C16) + Glycerol  (cytosol)
   Genes: ESOG_RS04555 or ESOG_RS07340

29. isoheptadecanoyl-cardiolipin synthase, EC 2.7.8.-
   2 Phosphatidylglycerol (15-methyl-hexadecanoyl, iso-C17) ⇌ cardiolipin (15-methyl-hexadecanoyl, iso-C17) + Glycerol  (cytosol)
   Genes: ESOG_RS07340 or ESOG_RS04555

30. Glycerol dehydrogenase, EC 1.1.1.6
   Glycerol + NAD+ → glycerone + H+ + NADH  (cytosol)
   Genes: (ESOG_RS12465 or ESOG_RS08410 or WP_000374011.1) or (WP_000374011.1 or ESOG_RS08410 or ESOG_RS12465)

31. Glycerol Kinase, EC 2.7.1.30
   ATP + Glycerol → ADP + Glycerol 3-phosphate + H+  (cytosol)
   Genes: ESOG_RS08510 or WP_000136788.1

32. glycerol-3-phosphate acyltransferase (C12:0), EC 2.3.1.15
   Dodecanoyl-ACP (n-C12:0ACP) + Glycerol 3-phosphate → 1-acyl-sn-glycerol 3-phosphate(2-) + acyl carrier protein  (cytosol)
   Genes: (ESOG_RS22150 or WP_001272796.1) or (ESOG_RS19095 and ESOG_RS17705)

33. 1-tetradecanoyl-sn-glycerol 3-phosphate O-acyltransferase (n-C12:0), EC 2.3.1.51
   1-acyl-sn-glycerol 3-phosphate(2-) + Dodecanoyl-ACP (n-C12:0ACP) → acyl carrier protein + 1,2-didodecanoyl-sn-glycerol 3-phosphate  (cytosol)
   Genes: WP_000965710.1 or WP_024184326.1 or ESOG_RS17515

34. CDP-diacylglycerol synthetase (n-C12:0), EC 2.7.7.41
   CTP + H+ + 1,2-didodecanoyl-sn-glycerol 3-phosphate → CDP-1,2-didodecanoylglycerol + Diphosphate  (cytosol)
   Genes: ESOG_RS02800 or WP_001113527.1 or ESOG_RS13405 or WP_000922446.1 or ESOG_RS02630

35. CDP-Diacylglycerol pyrophostatase (n-C12:0), EC 3.6.1.26
   CDP-1,2-didodecanoylglycerol + H2O → CMP + 2 H+ + 1,2-didodecanoyl-sn-glycerol 3-phosphate  (cytosol)
   Genes: WP_000708998.1 or ESOG_RS08550

36. Phosphatidylglycerol synthase (n-C12:0), EC 2.7.8.5
   CDP-1,2-didodecanoylglycerol + Glycerol 3-phosphate → CMP + H+ + Phosphatidylglycerophosphate (didodecanoyl, n-C12:0)  (cytosol)
   Genes: ESOG_RS02625 or ESOG_RS06565 or WP_001160187.1 or ESOG_RS02795

37. phosphatidylglycerol phosphate phosphatase (n-C14:0), EC 3.1.3.27
   H2O + Phosphatidylglycerophosphate (didodecanoyl, n-C12:0) → Phosphatidylglycerol (didodecanoyl, n-C12:0) + phosphate  (cytosol)
   Genes: (ESOG_RS09990 or WP_000154043.1) or (ESOG_RS11335 or WP_001256538.1)

38. Phosphatidylserine syntase (n-C12:0), EC 2.7.8.8
   CDP-1,2-didodecanoylglycerol + L-serine → CMP + H+ + phosphatidylserine (didodecanoyl, n-C12:0)  (cytosol)
   Genes: ESOG_RS08275

39. Phosphatidylserine decarboxylase (n-C12:0), EC 4.1.1.65
   H+ + phosphatidylserine (didodecanoyl, n-C12:0) → CO2 + phosphatidylethanolamine (didodecanoyl, n-C12:0)  (cytosol)
   Genes: ESOG_RS22725

40. Lysophospholipase L1 (2-acylglycerophosphotidate, n-C12:0), EC 3.1.1.5
   1-acyl-sn-glycerol 3-phosphate(2-) + H2O → laurate + Glycerol 3-phosphate + H+  (cytosol)
   Genes: WP_000487651.1 or ESOG_RS04735

41. glycerol-3-phosphate acyltransferase (C14:0), EC 2.3.1.15
   Glycerol 3-phosphate + Myristoyl-ACP (n-C14:0ACP) → 1-tetradecanoyl-sn-glycerol 3-phosphate + acyl carrier protein  (cytosol)
   Genes: (WP_001272796.1 or ESOG_RS22150) or (ESOG_RS17705 and ESOG_RS19095)

42. 1-tetradecanoyl-sn-glycerol 3-phosphate O-acyltransferase (n-C14:0), EC 2.3.1.51
   1-tetradecanoyl-sn-glycerol 3-phosphate + Myristoyl-ACP (n-C14:0ACP) → acyl carrier protein + 1,2-ditetradecanoyl-sn-glycerol 3-phosphate  (cytosol)
   Genes: WP_000965710.1 or WP_024184326.1 or ESOG_RS17515

43. Lysophospholipase L1 (2-acylglycerophosphotidate, n-C14:0), EC 3.1.1.5
   1-tetradecanoyl-sn-glycerol 3-phosphate + H2O → Glycerol 3-phosphate + H+ + tetradecanoate (n-C14:0)  (cytosol)
   Genes: ESOG_RS04735 or WP_000487651.1

44. glycerol-3-phosphate acyltransferase (C14:1), EC 2.3.1.15
   Glycerol 3-phosphate + cis-tetradec-7-enoyl-[acyl-carrier protein] (n-C14:1) → 1-tetradec-7-enoyl-sn-glycerol 3-phosphate + acyl carrier protein  (cytosol)
   Genes: (WP_001272796.1 or ESOG_RS22150) or (ESOG_RS17705 and ESOG_RS19095)

45. 1-tetradec-7-enoyl-sn-glycerol 3-phosphate O-acyltransferase (n-C14:1), EC 2.3.1.51
   1-tetradec-7-enoyl-sn-glycerol 3-phosphate + cis-tetradec-7-enoyl-[acyl-carrier protein] (n-C14:1) → acyl carrier protein + 1,2-ditetradec-7-enoyl-sn-glycerol 3-phosphate  (cytosol)
   Genes: ESOG_RS17515 or WP_024184326.1 or WP_000965710.1

46. CDP-diacylglycerol synthetase (n-C14:1), EC 2.7.7.41
   CTP + H+ + 1,2-ditetradec-7-enoyl-sn-glycerol 3-phosphate → CDP-1,2-ditetradec-7-enoylglycerol + Diphosphate  (cytosol)
   Genes: ESOG_RS02630 or WP_000922446.1 or ESOG_RS02800 or ESOG_RS13405 or WP_001113527.1

47. CDP-Diacylglycerol pyrophostatase (n-C14:1), EC 3.6.1.26
   CDP-1,2-ditetradec-7-enoylglycerol + H2O → CMP + 2 H+ + 1,2-ditetradec-7-enoyl-sn-glycerol 3-phosphate  (cytosol)
   Genes: ESOG_RS08550 or WP_000708998.1

48. Phosphatidylglycerol synthase (n-C14:1), EC 2.7.8.5
   CDP-1,2-ditetradec-7-enoylglycerol + Glycerol 3-phosphate → CMP + H+ + Phosphatidylglycerophosphate (ditetradec-7-enoyl, n-C14:1)  (cytosol)
   Genes: ESOG_RS06565 or ESOG_RS02625 or WP_001160187.1 or ESOG_RS02795

49. phosphatidylglycerol phosphate phosphatase (n-C14:1), EC 3.1.3.27
   H2O + Phosphatidylglycerophosphate (ditetradec-7-enoyl, n-C14:1) → Phosphatidylglycerol (ditetradec-7-enoyl, n-C14:1) + phosphate  (cytosol)
   Genes: (WP_000154043.1 or ESOG_RS09990) or (ESOG_RS11335 or WP_001256538.1)

50. Phosphatidylserine syntase (n-C14:1), EC 2.7.8.8
   CDP-1,2-ditetradec-7-enoylglycerol + L-serine → CMP + H+ + phosphatidylserine (ditetradec-7-enoyl, n-C14:1)  (cytosol)
   Genes: ESOG_RS08275

51. Phosphatidylserine decarboxylase (n-C14:1), EC 4.1.1.65
   H+ + phosphatidylserine (ditetradec-7-enoyl, n-C14:1) → CO2 + phosphatidylethanolamine (ditetradec-7-enoyl, n-C14:1)  (cytosol)
   Genes: ESOG_RS22725

52. Lysophospholipase L1 (2-acylglycerophosphotidate, n-C14:1), EC 3.1.1.5
   1-tetradec-7-enoyl-sn-glycerol 3-phosphate + H2O → Glycerol 3-phosphate + H+ + tetradecenoate (n-C14:1)  (cytosol)
   Genes: WP_000487651.1 or ESOG_RS04735

53. glycerol-3-phosphate acyltransferase (C16:0), EC 2.3.1.15
   Glycerol 3-phosphate + Palmitoyl-ACP (n-C16:0ACP) → 1-hexadecanoyl-sn-glycerol 3-phosphate + acyl carrier protein  (cytosol)
   Genes: (ESOG_RS22150 or WP_001272796.1) or (ESOG_RS17705 and ESOG_RS19095)

54. palmitoyl-1-acylglycerol-3-phosphate O-acyltransferase, EC 2.3.1.51
   1-hexadecanoyl-sn-glycerol 3-phosphate + Palmitoyl-CoA (n-C16:0CoA) → CoA + 1,2-dihexadecanoyl-sn-glycerol 3-phosphate  (cytosol)
   Genes: WP_024184326.1 or WP_000965710.1 or ESOG_RS17515

55. CDP-diacylglycerol synthetase (n-C16:0), EC 2.7.7.41
   CTP + H+ + 1,2-dihexadecanoyl-sn-glycerol 3-phosphate → CDP-1,2-dihexadecanoylglycerol + Diphosphate  (cytosol)
   Genes: ESOG_RS02800 or WP_001113527.1 or ESOG_RS13405 or WP_000922446.1 or ESOG_RS02630

56. CDP-Diacylglycerol pyrophostatase (n-C16:0), EC 3.6.1.26
   CDP-1,2-dihexadecanoylglycerol + H2O → CMP + 2 H+ + 1,2-dihexadecanoyl-sn-glycerol 3-phosphate  (cytosol)
   Genes: ESOG_RS08550 or WP_000708998.1

57. Phosphatidylglycerol synthase (n-C16:0), EC 2.7.8.5
   CDP-1,2-dihexadecanoylglycerol + Glycerol 3-phosphate → CMP + H+ + Phosphatidylglycerophosphate (dihexadecanoyl, n-C16:0)  (cytosol)
   Genes: ESOG_RS02625 or ESOG_RS06565 or ESOG_RS02795 or WP_001160187.1

58. phosphatidylglycerol phosphate phosphatase (n-C16:0), EC 3.1.3.27
   H2O + Phosphatidylglycerophosphate (dihexadecanoyl, n-C16:0) → Phosphatidylglycerol (dihexadecanoyl, n-C16:0) + phosphate  (cytosol)
   Genes: (WP_000154043.1 or ESOG_RS09990) or (WP_001256538.1 or ESOG_RS11335)

59. Phosphatidylserine syntase (n-C16:0), EC 2.7.8.8
   CDP-1,2-dihexadecanoylglycerol + L-serine → CMP + H+ + phosphatidylserine (dihexadecanoyl, n-C16:0)  (cytosol)
   Genes: ESOG_RS08275

60. Phosphatidylserine decarboxylase (n-C16:0), EC 4.1.1.65
   H+ + phosphatidylserine (dihexadecanoyl, n-C16:0) → CO2 + phosphatidylethanolamine (dihexadecanoyl, n-C16:0)  (cytosol)
   Genes: ESOG_RS22725

61. 1-hexadecanoyl-sn-glycerol 3-phosphate O-acyltransferase (n-C16:0), EC 2.3.1.51
   1-hexadecanoyl-sn-glycerol 3-phosphate + Palmitoyl-ACP (n-C16:0ACP) → acyl carrier protein + 1,2-dihexadecanoyl-sn-glycerol 3-phosphate  (cytosol)
   Genes: WP_000965710.1 or WP_024184326.1 or ESOG_RS17515

62. Lysophospholipase L1 (2-acylglycerophosphotidate, n-C16:0), EC 3.1.1.5
   1-hexadecanoyl-sn-glycerol 3-phosphate + H2O → Glycerol 3-phosphate + H+ + Hexadecanoate (n-C16:0)  (cytosol)
   Genes: WP_000487651.1 or ESOG_RS04735

63. glycerol-3-phosphate acyltransferase (C16:1), EC 2.3.1.15
   Glycerol 3-phosphate + cis-hexadec-9-enoyl-[acyl-carrier protein] (n-C16:1) → 1-hexadec-9-enoyl-sn-glycerol 3-phosphate + acyl carrier protein  (cytosol)
   Genes: (WP_001272796.1 or ESOG_RS22150) or (ESOG_RS17705 and ESOG_RS19095)

64. 1-hexadec-7-enoyl-sn-glycerol 3-phosphate O-acyltransferase (n-C16:1), EC 2.3.1.51
   1-hexadec-9-enoyl-sn-glycerol 3-phosphate + cis-hexadec-9-enoyl-[acyl-carrier protein] (n-C16:1) → acyl carrier protein + 1,2-dihexadec-9-enoyl-sn-glycerol 3-phosphate  (cytosol)
   Genes: ESOG_RS17515 or WP_000965710.1 or WP_024184326.1

65. CDP-diacylglycerol synthetase (n-C16:1), EC 2.7.7.41
   CTP + H+ + 1,2-dihexadec-9-enoyl-sn-glycerol 3-phosphate → CDP-1,2-dihexadec-9-enoylglycerol + Diphosphate  (cytosol)
   Genes: ESOG_RS02630 or WP_000922446.1 or ESOG_RS13405 or WP_001113527.1 or ESOG_RS02800

66. CDP-Diacylglycerol pyrophostatase (n-C16:1), EC 3.6.1.26
   CDP-1,2-dihexadec-9-enoylglycerol + H2O → CMP + 2 H+ + 1,2-dihexadec-9-enoyl-sn-glycerol 3-phosphate  (cytosol)
   Genes: ESOG_RS08550 or WP_000708998.1

67. Phosphatidylglycerol synthase (n-C16:1), EC 2.7.8.5
   CDP-1,2-dihexadec-9-enoylglycerol + Glycerol 3-phosphate → CMP + H+ + Phosphatidylglycerophosphate (dihexadec-9-enoyl, n-C16:1)  (cytosol)
   Genes: ESOG_RS06565 or ESOG_RS02625 or WP_001160187.1 or ESOG_RS02795

68. phosphatidylglycerol phosphate phosphatase (n-C16:1), EC 3.1.3.27
   H2O + Phosphatidylglycerophosphate (dihexadec-9-enoyl, n-C16:1) → Phosphatidylglycerol (dihexadec-9-enoyl, n-C16:1) + phosphate  (cytosol)
   Genes: (WP_000154043.1 or ESOG_RS09990) or (WP_001256538.1 or ESOG_RS11335)

69. Phosphatidylserine syntase (n-C16:1), EC 2.7.8.8
   CDP-1,2-dihexadec-9-enoylglycerol + L-serine → CMP + H+ + phosphatidylserine (dihexadec-9-enoyl, n-C16:1)  (cytosol)
   Genes: ESOG_RS08275

70. Phosphatidylserine decarboxylase (n-C16:1), EC 4.1.1.65
   H+ + phosphatidylserine (dihexadec-9-enoyl, n-C16:1) → CO2 + phosphatidylethanolamine (dihexadec-9enoyl, n-C16:1)  (cytosol)
   Genes: ESOG_RS22725

71. Lysophospholipase L1 (2-acylglycerophosphotidate, n-C16:1), EC 3.1.1.5
   1-hexadec-9-enoyl-sn-glycerol 3-phosphate + H2O → Glycerol 3-phosphate + H+ + Hexadecenoate (n-C16:1)  (cytosol)
   Genes: WP_000487651.1 or ESOG_RS04735

72. glycerol-3-phosphate acyltransferase (C18:0), EC 2.3.1.15
   Glycerol 3-phosphate + Octadecanoyl-ACP (n-C18:0ACP) → 1-octadecanoyl-sn-glycerol 3-phosphate + acyl carrier protein  (cytosol)
   Genes: (ESOG_RS22150 or WP_001272796.1) or (ESOG_RS17705 and ESOG_RS19095)

73. stearoyl-1-acylglycerol-3-phosphate O-acyltransferase, EC 2.3.1.51
   1-octadecanoyl-sn-glycerol 3-phosphate + Stearoyl-CoA (n-C18:0CoA) → CoA + 1,2-dioctadecanoyl-sn-glycerol 3-phosphate  (cytosol)
   Genes: ESOG_RS17515 or WP_000965710.1 or WP_024184326.1

74. CDP-diacylglycerol synthetase (n-C18:0), EC 2.7.7.41
   CTP + H+ + 1,2-dioctadecanoyl-sn-glycerol 3-phosphate → CDP-1,2-dioctadecanoylglycerol + Diphosphate  (cytosol)
   Genes: WP_000922446.1 or ESOG_RS02630 or WP_001113527.1 or ESOG_RS13405 or ESOG_RS02800

75. CDP-Diacylglycerol pyrophostatase (n-C18:0), EC 3.6.1.26
   CDP-1,2-dioctadecanoylglycerol + H2O → CMP + 2 H+ + 1,2-dioctadecanoyl-sn-glycerol 3-phosphate  (cytosol)
   Genes: ESOG_RS08550 or WP_000708998.1

76. Phosphatidylglycerol synthase (n-C18:0), EC 2.7.8.5
   CDP-1,2-dioctadecanoylglycerol + Glycerol 3-phosphate → CMP + H+ + Phosphatidylglycerophosphate (dioctadecanoyl, n-C18:0)  (cytosol)
   Genes: WP_001160187.1 or ESOG_RS02795 or ESOG_RS02625 or ESOG_RS06565

77. phosphatidylglycerol phosphate phosphatase (n-C18:0), EC 3.1.3.27
   H2O + Phosphatidylglycerophosphate (dioctadecanoyl, n-C18:0) → Phosphatidylglycerol (dioctadecanoyl, n-C18:0) + phosphate  (cytosol)
   Genes: (WP_000154043.1 or ESOG_RS09990) or (ESOG_RS11335 or WP_001256538.1)

78. Phosphatidylserine syntase (n-C18:0), EC 2.7.8.8
   CDP-1,2-dioctadecanoylglycerol + L-serine → CMP + H+ + phosphatidylserine (dioctadecanoyl, n-C18:0)  (cytosol)
   Genes: ESOG_RS08275

79. Phosphatidylserine decarboxylase (n-C18:0), EC 4.1.1.65
   H+ + phosphatidylserine (dioctadecanoyl, n-C18:0) → CO2 + phosphatidylethanolamine (dioctadecanoyl, n-C18:0)  (cytosol)
   Genes: ESOG_RS22725

80. 1-octadecanoyl-sn-glycerol 3-phosphate O-acyltransferase (n-C18:0), EC 2.3.1.51
   1-octadecanoyl-sn-glycerol 3-phosphate + Octadecanoyl-ACP (n-C18:0ACP) → acyl carrier protein + 1,2-dioctadecanoyl-sn-glycerol 3-phosphate  (cytosol)
   Genes: WP_000965710.1 or WP_024184326.1 or ESOG_RS17515

81. Lysophospholipase L1 (2-acylglycerophosphotidate, n-C18:0), EC 3.1.1.5
   1-octadecanoyl-sn-glycerol 3-phosphate + H2O → Glycerol 3-phosphate + H+ + octadecanoate (n-C18:0)  (cytosol)
   Genes: ESOG_RS04735 or WP_000487651.1

82. glycerol-3-phosphate acyltransferase (C18:1), EC 2.3.1.15
   Glycerol 3-phosphate + cis-octadec-11-enoyl-[acyl-carrier protein] (n-C18:1) → 1-octadec-11-enoyl-sn-glycerol 3-phosphate + acyl carrier protein  (cytosol)
   Genes: (ESOG_RS22150 or WP_001272796.1) or (ESOG_RS19095 and ESOG_RS17705)

83. 1-octadec-7-enoyl-sn-glycerol 3-phosphate O-acyltransferase (n-C18:1), EC 2.3.1.51
   1-octadec-11-enoyl-sn-glycerol 3-phosphate + cis-octadec-11-enoyl-[acyl-carrier protein] (n-C18:1) → acyl carrier protein + 1,2-dioctadec-11-enoyl-sn-glycerol 3-phosphate  (cytosol)
   Genes: WP_000965710.1 or WP_024184326.1 or ESOG_RS17515

84. CDP-diacylglycerol synthetase (n-C18:1), EC 2.7.7.41
   CTP + H+ + 1,2-dioctadec-11-enoyl-sn-glycerol 3-phosphate → CDP-1,2-dioctadec-11-enoylglycerol + Diphosphate  (cytosol)
   Genes: ESOG_RS02630 or WP_000922446.1 or ESOG_RS13405 or WP_001113527.1 or ESOG_RS02800

85. CDP-Diacylglycerol pyrophostatase (n-C18:1), EC 3.6.1.26
   CDP-1,2-dioctadec-11-enoylglycerol + H2O → CMP + 2 H+ + 1,2-dioctadec-11-enoyl-sn-glycerol 3-phosphate  (cytosol)
   Genes: ESOG_RS08550 or WP_000708998.1

86. Phosphatidylglycerol synthase (n-C18:1), EC 2.7.8.5
   CDP-1,2-dioctadec-11-enoylglycerol + Glycerol 3-phosphate → CMP + H+ + Phosphatidylglycerophosphate (dioctadec-11-enoyl, n-C18:1)  (cytosol)
   Genes: ESOG_RS02795 or WP_001160187.1 or ESOG_RS02625 or ESOG_RS06565

87. phosphatidylglycerol phosphate phosphatase (n-C18:1), EC 3.1.3.27
   H2O + Phosphatidylglycerophosphate (dioctadec-11-enoyl, n-C18:1) → Phosphatidylglycerol (dioctadec-11-enoyl, n-C18:1) + phosphate  (cytosol)
   Genes: (WP_000154043.1 or ESOG_RS09990) or (WP_001256538.1 or ESOG_RS11335)

88. Phosphatidylserine syntase (n-C18:1), EC 2.7.8.8
   CDP-1,2-dioctadec-11-enoylglycerol + L-serine → CMP + H+ + phosphatidylserine (dioctadec-11-enoyl, n-C18:1)  (cytosol)
   Genes: ESOG_RS08275

89. Phosphatidylserine decarboxylase (n-C18:1), EC 4.1.1.65
   H+ + phosphatidylserine (dioctadec-11-enoyl, n-C18:1) → CO2 + phosphatidylethanolamine (dioctadec-11-enoyl, n-C18:1)  (cytosol)
   Genes: ESOG_RS22725

90. Lysophospholipase L1 (2-acylglycerophosphotidate, n-C18:1), EC 3.1.1.5
   1-octadec-11-enoyl-sn-glycerol 3-phosphate + H2O → Glycerol 3-phosphate + H+ + octadecenoate (n-C18:1)  (cytosol)
   Genes: WP_000487651.1 or ESOG_RS04735

91. anteisopentadecanoyl-glycerol-3-phosphate O-acyltransferase, EC 2.3.1.15
   fa4coa,Anteiso-C15:0 CoA Anteisopentadecanoyl-CoA + Glycerol 3-phosphate + H+ → 1-anteisopentadecanoyl-sn-glycerol 3-phosphate (12-methyl-tetradecanoyl, anteiso-C15) + CoA  (cytosol)
   Genes: (ESOG_RS22150 or WP_001272796.1) or (ESOG_RS19095 and ESOG_RS17705)

92. anteisopentadecanoyl-1-acylglycerol-3-phosphate O-acyltransferase, EC 2.3.1.51
   1-anteisopentadecanoyl-sn-glycerol 3-phosphate (12-methyl-tetradecanoyl, anteiso-C15) + fa4coa,Anteiso-C15:0 CoA Anteisopentadecanoyl-CoA → CoA + H+ + 1,2-dianteisopentadecanoyl-sn-glycerol 3-phosphate (12-methyl-tetradecanoyl, anteiso-C15)  (cytosol)
   Genes: ESOG_RS17515 or WP_000965710.1 or WP_024184326.1

93. anteisopentadecanoyl-phosphatidate cytidylyltransferase, EC 2.7.7.41
   CTP + H+ + 1,2-dianteisopentadecanoyl-sn-glycerol 3-phosphate (12-methyl-tetradecanoyl, anteiso-C15) → CDP-1,2-dianteisopentadecanoylglycerol (12-methyl-tetradecanoyl, anteiso-C15) + Diphosphate  (cytosol)
   Genes: ESOG_RS02630 or WP_000922446.1 or ESOG_RS13405 or WP_001113527.1 or ESOG_RS02800

94. anteisopentadecanoyl-CDPdiacylglycerolsn-glycerol-3-phosphate 3-phosphatidyltransferase, EC 2.7.8.5
   CDP-1,2-dianteisopentadecanoylglycerol (12-methyl-tetradecanoyl, anteiso-C15) + Glycerol 3-phosphate → CMP + H+ + Phosphatidylglycerophosphate (12-methyl-tetradecanoyl, anteiso-C15)  (cytosol)
   Genes: WP_001160187.1 or ESOG_RS02795 or ESOG_RS02625 or ESOG_RS06565

95. anteisopentadecanoyl-Phosphatidylglycerophosphate phosphohydrolase, EC 3.1.3.27
   H2O + Phosphatidylglycerophosphate (12-methyl-tetradecanoyl, anteiso-C15) → Phosphatidylglycerol (12-methyl-tetradecanoyl, anteiso-C15) + phosphate  (cytosol)
   Genes: (ESOG_RS09990 or WP_000154043.1) or (WP_001256538.1 or ESOG_RS11335)

96. anteisopentadecanoyl-CDPdiacylglycerol-serine O-phosphatidyltransferase, EC 2.7.8.8
   CDP-1,2-dianteisopentadecanoylglycerol (12-methyl-tetradecanoyl, anteiso-C15) + L-serine → CMP + H+ + Phosphatidylserine (12-methyl-tetradecanoyl, anteiso-C15)  (cytosol)
   Genes: ESOG_RS08275

97. anteisopentadecanoyl-phosphatidylserine decarboxylase, EC 4.1.1.65
   H+ + Phosphatidylserine (12-methyl-tetradecanoyl, anteiso-C15) → CO2 + Phosphatidylethanolamine (12-methyl-tetradecanoyl, anteiso-C15)  (cytosol)
   Genes: ESOG_RS22725

98. anteisoheptadecanoyl-glycerol-3-phosphate O-acyltransferase, EC 2.3.1.15
   fa12coa,Anteiso-C17:0 CoA Anteisoheptadecanoyl-CoA + Glycerol 3-phosphate → 1-anteisoheptadecanoyl-sn-glycerol 3-phosphate (14-methyl-hexadecanoyl, anteiso-C17) + CoA  (cytosol)
   Genes: (WP_001272796.1 or ESOG_RS22150) or (ESOG_RS19095 and ESOG_RS17705)

99. anteisoheptadecanoyl-1-acylglycerol-3-phosphate O-acyltransferase, EC 2.3.1.51
   1-anteisoheptadecanoyl-sn-glycerol 3-phosphate (14-methyl-hexadecanoyl, anteiso-C17) + fa12coa,Anteiso-C17:0 CoA Anteisoheptadecanoyl-CoA → CoA + 1,2-dianteisoheptadecanoyl-sn-glycerol 3-phosphate (14-methyl-hexadecanoyl, anteiso-C17)  (cytosol)
   Genes: WP_000965710.1 or WP_024184326.1 or ESOG_RS17515

100. anteisoheptadecanoyl-phosphatidate cytidylyltransferase, EC 2.7.7.41
   CTP + H+ + 1,2-dianteisoheptadecanoyl-sn-glycerol 3-phosphate (14-methyl-hexadecanoyl, anteiso-C17) → CDP-1,2-dianteisoheptadecanoylglycerol (14-methyl-hexadecanoyl, anteiso-C17) + Diphosphate  (cytosol)
   Genes: ESOG_RS02800 or WP_001113527.1 or ESOG_RS13405 or WP_000922446.1 or ESOG_RS02630

101. anteisoheptadecanoyl-CDPdiacylglycerolsn-glycerol-3-phosphate 3-phosphatidyltransferase, EC 2.7.8.5
   CDP-1,2-dianteisoheptadecanoylglycerol (14-methyl-hexadecanoyl, anteiso-C17) + Glycerol 3-phosphate → CMP + H+ + Phosphatidylglycerophosphate (14-methyl-hexadecanoyl, anteiso-C17)  (cytosol)
   Genes: ESOG_RS02625 or ESOG_RS06565 or ESOG_RS02795 or WP_001160187.1

102. anteisoheptadecanoyl-Phosphatidylglycerophosphate phosphohydrolase, EC 3.1.3.27
   H2O + Phosphatidylglycerophosphate (14-methyl-hexadecanoyl, anteiso-C17) → Phosphatidylglycerol (14-methyl-hexadecanoyl, anteiso-C17) + phosphate  (cytosol)
   Genes: (WP_000154043.1 or ESOG_RS09990) or (ESOG_RS11335 or WP_001256538.1)

Subsystem: Glycerophospholipid metabolism